Eubacterium_hallii_DSM_3353_kbase_refined (hzauzqy/Exogenous-Nutrients): Fructose and mannose metabolism
Organism: Anaerobutyricum hallii DSM 3353
6 reactions and 7 genes.

- D-Fructose 1-phosphate ⇌ Dihydroxyacetone phosphate + D-Glyceraldehyde in the cytosol. D-Fructose 1-Phosphate D-Glyceraldehyde-3-Phosphate-Lyase (EC 4.1.2.13), encoded by Eubacterium_hallii_DSM_3353.fna_assembly.RAST.CDS.1186 or Eubacterium_hallii_DSM_3353.fna_assembly.RAST.CDS.765 or Eubacterium_hallii_DSM_3353.fna_assembly.RAST.CDS.1216.
- D-Mannitol 1-phosphate + Nicotinamide adenine dinucleotide ⇌ D-Fructose 6-phosphate + proton + Nicotinamide adenine dinucleotide - reduced in the cytosol. mannitol-1-phosphate 5-dehydrogenase (EC 1.1.1.17), encoded by Eubacterium_hallii_DSM_3353.fna_assembly.RAST.CDS.2396.
- D-Mannose 6-phosphate ⇌ D-Fructose 6-phosphate in the cytosol. Mannose-6-Phosphate Isomerase (EC 5.3.1.8), encoded by Eubacterium_hallii_DSM_3353.fna_assembly.RAST.CDS.1306.
- Nicotinamide adenine dinucleotide + D-Sorbitol 6-phosphate ⇌ D-Fructose 6-phosphate + proton + Nicotinamide adenine dinucleotide - reduced in the cytosol. sorbitol-6-phosphate dehydrogenase (EC 1.1.1.140), encoded by Eubacterium_hallii_DSM_3353.fna_assembly.RAST.CDS.2881.
- D-Mannose 1-phosphate ⇌ D-Mannose 6-phosphate in the cytosol. Phosphomannomutase (EC 5.4.2.8), encoded by Eubacterium_hallii_DSM_3353.fna_assembly.RAST.CDS.1184.
- Nicotinamide adenine dinucleotide + D-glucitol → D-Fructose + proton + Nicotinamide adenine dinucleotide - reduced in the cytosol. D-Sorbitol Dehydrogenase (D-Fructose Producing) (EC 1.1.1.14, 1.1.1.15), no gene assigned.